AGORA2 Staphylococcus aureus M0210: Pentose and glucuronate interconversions
Organism: Staphylococcus aureus M0210
3 reactions and 3 genes.

1. L-arabinitol:NADP oxidoreductase, EC 1.1.1.21
   L-arabinitol + NADP+ <-> L-arabinose + H+ + NADPH  (cytosol)
   Genes: B954_RS15600 or B954_RS07335

2. L-ribulose-5-phosphate 3-epimerase, EC 5.1.3.22, 5.-.-.-
   L-Ribulose 5-phosphate <-> L-Xylulose 5-phosphate  (cytosol)
   Genes: 1224921.3.109_38.peg

3. UDPglucoseNAD+ oxidoreductase, EC 1.1.1.22
   H2O + 2 NAD+ + UDPglucose <-> 3 H+ + 2 NADH + UDP-D-glucuronate  (cytosol)

Genes: B954_RS15600, B954_RS07335, 1224921.3.109_38.peg